A KEGG organism pathway
Organism: Achromobacter sp. B7 (Prokaryotes > Bacteria > Betaproteobacteria > Achromobacter)
Derived from the reference map by orthology, which does not show that the pathway is active here.

## Reaction sequence 1
1) Pyruvate => (S)-2-Acetolactate. (S)-2-Acetolactate + CO2 <=> 2 Pyruvate (R00226, EC 2.2.1.6). Catalysed by acetolactate synthase I/II/III large subunit: ilvB (DVB37_00285), DVB37_03465, DVB37_05170, DVB37_12155, DVB37_13950, DVB37_21255, DVB37_21325, DVB37_23495; acetolactate synthase I/III small subunit: DVB37_05175.
2) (S)-2-Acetolactate <=> 3-Hydroxy-3-methyl-2-oxobutanoic acid (R05071, EC 1.1.1.86). Catalysed by ketol-acid reductoisomerase: DVB37_05180.
3) 3-Hydroxy-3-methyl-2-oxobutanoic acid => (R)-2,3-Dihydroxy-3-methylbutanoate. (R)-2,3-Dihydroxy-3-methylbutanoate + NADP+ <=> 3-Hydroxy-3-methyl-2-oxobutanoic acid + NADPH + H+ (R04440, EC 1.1.1.86). Catalysed by ketol-acid reductoisomerase: DVB37_05180.
- Alternative to steps 2-3: (S)-2-Acetolactate => (R)-2,3-Dihydroxy-3-methylbutanoate. (R)-2,3-Dihydroxy-3-methylbutanoate + NADP+ <=> (S)-2-Acetolactate + NADPH + H+ (R04439, EC 1.1.1.86). Catalysed by ketol-acid reductoisomerase: DVB37_05180.
4) (R)-2,3-Dihydroxy-3-methylbutanoate => 3-Methyl-2-oxobutanoic acid. (R)-2,3-Dihydroxy-3-methylbutanoate <=> 3-Methyl-2-oxobutanoic acid + H2O (R04441, EC 4.2.1.9). Catalysed by dihydroxy-acid dehydratase: ilvD (DVB37_03260), DVB37_25555.
5) 3-Methyl-2-oxobutanoic acid <=> L-Valine. L-Valine + 2-Oxoglutarate <=> 3-Methyl-2-oxobutanoic acid + L-Glutamate (R01214, EC 2.6.1.42). Catalysed by branched-chain amino acid aminotransferase: DVB37_05800.
6) New starting compound: 2-Oxobutanoate => (S)-2-Aceto-2-hydroxybutanoate. Pyruvate + 2-Oxobutanoate <=> (S)-2-Aceto-2-hydroxybutanoate + CO2 (R08648, EC 2.2.1.6). Catalysed by acetolactate synthase I/II/III large subunit: ilvB, DVB37_03465, DVB37_05170, DVB37_12155, DVB37_13950, DVB37_21255, DVB37_21325, DVB37_23495; acetolactate synthase I/III small subunit: DVB37_05175.
7) (S)-2-Aceto-2-hydroxybutanoate <=> (R)-3-Hydroxy-3-methyl-2-oxopentanoate (R05069, EC 1.1.1.86). Catalysed by ketol-acid reductoisomerase: DVB37_05180.
8) (R)-3-Hydroxy-3-methyl-2-oxopentanoate => (R)-2,3-Dihydroxy-3-methylpentanoate. (R)-2,3-Dihydroxy-3-methylpentanoate + NADP+ <=> (R)-3-Hydroxy-3-methyl-2-oxopentanoate + NADPH + H+ (R05068, EC 1.1.1.86). Catalysed by ketol-acid reductoisomerase: DVB37_05180.
9) (R)-2,3-Dihydroxy-3-methylpentanoate => (S)-3-Methyl-2-oxopentanoic acid. (R)-2,3-Dihydroxy-3-methylpentanoate <=> (S)-3-Methyl-2-oxopentanoic acid + H2O (R05070, EC 4.2.1.9). Catalysed by dihydroxy-acid dehydratase: ilvD, DVB37_25555.
10) (S)-3-Methyl-2-oxopentanoic acid <=> L-Isoleucine. L-Isoleucine + 2-Oxoglutarate <=> (S)-3-Methyl-2-oxopentanoic acid + L-Glutamate (R02199, EC 2.6.1.42). Catalysed by branched-chain amino acid aminotransferase: DVB37_05800.

## Reaction sequence 2
1) L-Aspartate => 4-Phospho-L-aspartate. ATP + L-Aspartate <=> ADP + 4-Phospho-L-aspartate (R00480, EC 2.7.2.4). Catalysed by aspartate kinase: DVB37_18440.
2) 4-Phospho-L-aspartate => L-Aspartate 4-semialdehyde. L-Aspartate 4-semialdehyde + Orthophosphate + NADP+ <=> 4-Phospho-L-aspartate + NADPH + H+ (R02291, EC 1.2.1.11). Catalysed by aspartate-semialdehyde dehydrogenase: asd (DVB37_08875).
3) L-Aspartate 4-semialdehyde => (2S,4S)-4-Hydroxy-2,3,4,5-tetrahydrodipicolinate. L-Aspartate 4-semialdehyde + Pyruvate <=> (2S,4S)-4-Hydroxy-2,3,4,5-tetrahydrodipicolinate + H2O (R10147, EC 4.3.3.7). Catalysed by 4-hydroxy-tetrahydrodipicolinate synthase: DVB37_04930, DVB37_18725, DVB37_21230, dapA (DVB37_25300), dapA (DVB37_27395).
4) (2S,4S)-4-Hydroxy-2,3,4,5-tetrahydrodipicolinate => 2,3,4,5-Tetrahydrodipicolinate. 2,3,4,5-Tetrahydrodipicolinate + NAD+ + H2O <=> (2S,4S)-4-Hydroxy-2,3,4,5-tetrahydrodipicolinate + NADH + H+ (R04198, EC 1.17.1.8). Catalysed by 4-hydroxy-tetrahydrodipicolinate reductase: DVB37_04805. Alternatively: 2,3,4,5-Tetrahydrodipicolinate + NADP+ + H2O <=> (2S,4S)-4-Hydroxy-2,3,4,5-tetrahydrodipicolinate + NADPH + H+ (R04199, EC 1.17.1.8). Catalysed by 4-hydroxy-tetrahydrodipicolinate reductase: DVB37_04805.
5) 2,3,4,5-Tetrahydrodipicolinate => N-Succinyl-2-L-amino-6-oxoheptanedioate. Succinyl-CoA + 2,3,4,5-Tetrahydrodipicolinate + H2O <=> CoA + N-Succinyl-2-L-amino-6-oxoheptanedioate (R04365, EC 2.3.1.117). Catalysed by 2,3,4,5-tetrahydropyridine-2,6-dicarboxylate N-succinyltransferase: dapD (DVB37_01830), dapD (DVB37_16460).
6) N-Succinyl-2-L-amino-6-oxoheptanedioate => N-Succinyl-LL-2,6-diaminoheptanedioate. N-Succinyl-LL-2,6-diaminoheptanedioate + 2-Oxoglutarate <=> N-Succinyl-2-L-amino-6-oxoheptanedioate + L-Glutamate (R04475, EC 2.6.1.17). Catalysed by acetylornithine/N-succinyldiaminopimelate aminotransferase: DVB37_00380, DVB37_07965; N-succinyldiaminopimelate aminotransferase: DVB37_16455.
7) N-Succinyl-LL-2,6-diaminoheptanedioate => LL-2,6-Diaminoheptanedioate. N-Succinyl-LL-2,6-diaminoheptanedioate + H2O <=> Succinate + LL-2,6-Diaminoheptanedioate (R02734, EC 3.5.1.18). Catalysed by succinyl-diaminopimelate desuccinylase: DVB37_06445, DVB37_16465.
8) LL-2,6-Diaminoheptanedioate <=> meso-2,6-Diaminoheptanedioate (R02735, EC 5.1.1.7). Catalysed by diaminopimelate epimerase: DVB37_27025.
9) meso-2,6-Diaminoheptanedioate => L-Lysine. meso-2,6-Diaminoheptanedioate <=> L-Lysine + CO2 (R00451, EC 4.1.1.20). Catalysed by diaminopimelate decarboxylase: DVB37_16795, lysA (DVB37_27575).

## Reaction sequence 3
1) 5-Phospho-alpha-D-ribose 1-diphosphate => 1-(5-Phospho-D-ribosyl)-ATP. 1-(5-Phospho-D-ribosyl)-ATP + Diphosphate <=> ATP + 5-Phospho-alpha-D-ribose 1-diphosphate (R01071, EC 2.4.2.17). Catalysed by ATP phosphoribosyltransferase: DVB37_00900; ATP phosphoribosyltransferase regulatory subunit: DVB37_08655.
2) 1-(5-Phospho-D-ribosyl)-ATP => Phosphoribosyl-AMP. 1-(5-Phospho-D-ribosyl)-ATP + H2O <=> Phosphoribosyl-AMP + Diphosphate (R04035, EC 3.6.1.31). Catalysed by phosphoribosyl-ATP pyrophosphohydrolase: DVB37_00860.
3) Phosphoribosyl-AMP => 5-(5-Phospho-D-ribosylaminoformimino)-1-(5-phosphoribosyl)-imidazole-4-carboxamide. Phosphoribosyl-AMP + H2O <=> 5-(5-Phospho-D-ribosylaminoformimino)-1-(5-phosphoribosyl)-imidazole-4-carboxamide (R04037, EC 3.5.4.19). Catalysed by phosphoribosyl-AMP cyclohydrolase: DVB37_00865.
4) 5-(5-Phospho-D-ribosylaminoformimino)-1-(5-phosphoribosyl)-imidazole-4-carboxamide <=> N-(5'-Phospho-D-1'-ribulosylformimino)-5-amino-1-(5''-phospho-D-ribosyl)-4-imidazolecarboxamide (R04640, EC 5.3.1.16). Catalysed by phosphoribosylformimino-5-aminoimidazole carboxamide ribotide isomerase: hisA (DVB37_00875).
5) N-(5'-Phospho-D-1'-ribulosylformimino)-5-amino-1-(5''-phospho-D-ribosyl)-4-imidazolecarboxamide => D-erythro-1-(Imidazol-4-yl)glycerol 3-phosphate. N-(5'-Phospho-D-1'-ribulosylformimino)-5-amino-1-(5''-phospho-D-ribosyl)-4-imidazolecarboxamide + L-Glutamine <=> D-erythro-1-(Imidazol-4-yl)glycerol 3-phosphate + 1-(5'-Phosphoribosyl)-5-amino-4-imidazolecarboxamide + L-Glutamate (R04558, EC 4.3.2.10). Catalysed by imidazole glycerol-phosphate synthase subunit HisF: hisF (DVB37_00870); imidazole glycerol-phosphate synthase subunit HisH: hisH (DVB37_00880).
6) D-erythro-1-(Imidazol-4-yl)glycerol 3-phosphate => 3-(Imidazol-4-yl)-2-oxopropyl phosphate. D-erythro-1-(Imidazol-4-yl)glycerol 3-phosphate <=> 3-(Imidazol-4-yl)-2-oxopropyl phosphate + H2O (R03457, EC 4.2.1.19). Catalysed by imidazoleglycerol-phosphate dehydratase: hisB (DVB37_00885).
7) 3-(Imidazol-4-yl)-2-oxopropyl phosphate => L-Histidinol phosphate. L-Histidinol phosphate + 2-Oxoglutarate <=> 3-(Imidazol-4-yl)-2-oxopropyl phosphate + L-Glutamate (R03243, EC 2.6.1.9). Catalysed by histidinol-phosphate aminotransferase: DVB37_00890, DVB37_06790, DVB37_08630.
8) L-Histidinol phosphate => L-Histidinol. L-Histidinol phosphate + H2O <=> L-Histidinol + Orthophosphate (R03013, EC 3.1.3.15). Catalysed by histidinol-phosphatase: DVB37_04025.
9) L-Histidinol => L-Histidinal. L-Histidinol + NAD+ <=> L-Histidinal + NADH + H+ (R03012, EC 1.1.1.23). Catalysed by histidinol dehydrogenase: hisD (DVB37_00895).
10) L-Histidinal => L-Histidine. L-Histidinal + H2O + NAD+ <=> L-Histidine + NADH + H+ (R01163, EC 1.1.1.23). Catalysed by histidinol dehydrogenase: hisD.

## Reaction sequence 4
1) Phosphoenolpyruvate + D-Erythrose 4-phosphate => 2-Dehydro-3-deoxy-D-arabino-heptonate 7-phosphate. Phosphoenolpyruvate + D-Erythrose 4-phosphate + H2O <=> 2-Dehydro-3-deoxy-D-arabino-heptonate 7-phosphate + Orthophosphate (R01826, EC 2.5.1.54). Catalysed by 3-deoxy-7-phosphoheptulonate synthase: DVB37_07640, DVB37_13135.
2) 2-Dehydro-3-deoxy-D-arabino-heptonate 7-phosphate => 3-Dehydroquinate. 2-Dehydro-3-deoxy-D-arabino-heptonate 7-phosphate <=> 3-Dehydroquinate + Orthophosphate (R03083, EC 4.2.3.4). Catalysed by 3-dehydroquinate synthase: DVB37_27515.
3) 3-Dehydroquinate => 3-Dehydroshikimate. 3-Dehydroquinate <=> 3-Dehydroshikimate + H2O (R03084, EC 4.2.1.10). Catalysed by 3-dehydroquinate dehydratase II: aroQ (DVB37_02620), DVB37_19150, DVB37_24780.
4) 3-Dehydroshikimate => Shikimate. Shikimate + NADP+ <=> 3-Dehydroshikimate + NADPH + H+ (R02413, EC 1.1.1.25). Catalysed by shikimate dehydrogenase: DVB37_02565.
5) Shikimate => Shikimate 3-phosphate. ATP + Shikimate <=> ADP + Shikimate 3-phosphate (R02412, EC 2.7.1.71). Catalysed by shikimate kinase: DVB37_27520.
6) Shikimate 3-phosphate => 5-O-(1-Carboxyvinyl)-3-phosphoshikimate. Phosphoenolpyruvate + Shikimate 3-phosphate <=> Orthophosphate + 5-O-(1-Carboxyvinyl)-3-phosphoshikimate (R03460, EC 2.5.1.19). Catalysed by 3-phosphoshikimate 1-carboxyvinyltransferase: aroA (DVB37_06800).
7) 5-O-(1-Carboxyvinyl)-3-phosphoshikimate => Chorismate. 5-O-(1-Carboxyvinyl)-3-phosphoshikimate <=> Chorismate + Orthophosphate (R01714, EC 4.2.3.5). Catalysed by chorismate synthase: DVB37_08810.

## Reaction sequence 5
1) Chorismate => Anthranilate. Chorismate + Ammonia <=> Anthranilate + Pyruvate + H2O (R00985, EC 4.1.3.27). Catalysed by anthranilate synthase component I: DVB37_01635; anthranilate synthase component II: DVB37_01630. Alternatively: Chorismate + L-Glutamine <=> Anthranilate + Pyruvate + L-Glutamate (R00986, EC 4.1.3.27). Catalysed by anthranilate synthase component I: DVB37_01635; anthranilate synthase component II: DVB37_01630.
2) Anthranilate => N-(5-Phospho-D-ribosyl)anthranilate. N-(5-Phospho-D-ribosyl)anthranilate + Diphosphate <=> Anthranilate + 5-Phospho-alpha-D-ribose 1-diphosphate (R01073, EC 2.4.2.18). Catalysed by anthranilate phosphoribosyltransferase: trpD (DVB37_01625).
3) N-(5-Phospho-D-ribosyl)anthranilate <=> 1-(2-Carboxyphenylamino)-1-deoxy-D-ribulose 5-phosphate (R03509, EC 5.3.1.24). Catalysed by phosphoribosylanthranilate isomerase: DVB37_08895.
4) 1-(2-Carboxyphenylamino)-1-deoxy-D-ribulose 5-phosphate => Indoleglycerol phosphate. 1-(2-Carboxyphenylamino)-1-deoxy-D-ribulose 5-phosphate <=> Indoleglycerol phosphate + CO2 + H2O (R03508, EC 4.1.1.48). Catalysed by indole-3-glycerol phosphate synthase: trpC (DVB37_01620).
5) Indoleglycerol phosphate => L-Tryptophan. L-Serine + Indoleglycerol phosphate <=> L-Tryptophan + D-Glyceraldehyde 3-phosphate + H2O (R02722, EC 4.2.1.20). Catalysed by tryptophan synthase alpha chain: DVB37_05900; tryptophan synthase beta chain: trpB (DVB37_05895).

## Reaction sequence 6
1) L-Glutamate => N-Acetyl-L-glutamate. Acetyl-CoA + L-Glutamate <=> CoA + N-Acetyl-L-glutamate (R00259, EC 2.3.1.1). Catalysed by glutamate N-acetyltransferase / amino-acid N-acetyltransferase: argJ (DVB37_02325); amino-acid N-acetyltransferase: DVB37_08120.
2) N-Acetyl-L-glutamate => N-Acetyl-L-glutamate 5-phosphate. ATP + N-Acetyl-L-glutamate <=> ADP + N-Acetyl-L-glutamate 5-phosphate (R02649, EC 2.7.2.8). Catalysed by acetylglutamate kinase: argB (DVB37_26575).
3) N-Acetyl-L-glutamate 5-phosphate => N-Acetyl-L-glutamate 5-semialdehyde. N-Acetyl-L-glutamate 5-semialdehyde + Orthophosphate + NADP+ <=> N-Acetyl-L-glutamate 5-phosphate + NADPH + H+ (R03443, EC 1.2.1.38). Catalysed by N-acetyl-gamma-glutamyl-phosphate reductase: DVB37_02805, argC (DVB37_14240).
4) N-Acetyl-L-glutamate 5-semialdehyde => N-Acetylornithine. N-Acetylornithine + 2-Oxoglutarate <=> N-Acetyl-L-glutamate 5-semialdehyde + L-Glutamate (R02283, EC 2.6.1.11). Catalysed by acetylornithine/N-succinyldiaminopimelate aminotransferase: DVB37_00380, DVB37_07965.
5) N-Acetylornithine => L-Ornithine. N-Acetylornithine + H2O <=> Acetate + L-Ornithine (R00669, EC 3.5.1.16). Catalysed by acetylornithine deacetylase: argE (DVB37_05890), DVB37_22310. Alternatively: N-Acetylornithine + L-Glutamate <=> L-Ornithine + N-Acetyl-L-glutamate (R02282, EC 2.3.1.35). Catalysed by glutamate N-acetyltransferase / amino-acid N-acetyltransferase: argJ.

## Reaction sequence 7
1) Glycerone phosphate <=> D-Glyceraldehyde 3-phosphate. D-Glyceraldehyde 3-phosphate <=> Glycerone phosphate (R01015, EC 5.3.1.1). Catalysed by triosephosphate isomerase (TIM): DVB37_05265.
2) D-Glyceraldehyde 3-phosphate <=> 3-Phospho-D-glyceroyl phosphate. D-Glyceraldehyde 3-phosphate + Orthophosphate + NAD+ <=> 3-Phospho-D-glyceroyl phosphate + NADH + H+ (R01061, EC 1.2.1.12). Catalysed by glyceraldehyde 3-phosphate dehydrogenase (phosphorylating): gap (DVB37_21635).
3) 3-Phospho-D-glyceroyl phosphate <=> 3-Phospho-D-glycerate. ATP + 3-Phospho-D-glycerate <=> ADP + 3-Phospho-D-glyceroyl phosphate (R01512, EC 2.7.2.3). Catalysed by phosphoglycerate kinase: DVB37_21630.
4) 3-Phospho-D-glycerate <=> 2-Phospho-D-glycerate. 2-Phospho-D-glycerate <=> 3-Phospho-D-glycerate (R01518, EC 5.4.2.11). Catalysed by 2,3-bisphosphoglycerate-dependent phosphoglycerate mutase: DVB37_26170; 2,3-bisphosphoglycerate-dependent phosphoglycerate mutase: DVB37_21050.
5) 2-Phospho-D-glycerate <=> Phosphoenolpyruvate. 2-Phospho-D-glycerate <=> Phosphoenolpyruvate + H2O (R00658, EC 4.2.1.11). Catalysed by enolase 1/2/3: DVB37_06305.
6) Phosphoenolpyruvate => Pyruvate. ATP + Pyruvate <=> ADP + Phosphoenolpyruvate (R00200, EC 2.7.1.40). Catalysed by pyruvate kinase: pyk (DVB37_03845).

## Reaction sequence 8
1) L-Aspartate => 4-Phospho-L-aspartate. Reaction R00480 (DVB37_18440), as in step 1 of reaction sequence 2.
2) 4-Phospho-L-aspartate => L-Aspartate 4-semialdehyde. Reaction R02291 (asd), as in step 2 of reaction sequence 2.
3) L-Aspartate 4-semialdehyde => L-Homoserine. L-Homoserine + NAD+ <=> L-Aspartate 4-semialdehyde + NADH + H+ (R01773, EC 1.1.1.3). Catalysed by homoserine dehydrogenase: DVB37_07600. Alternatively: L-Homoserine + NADP+ <=> L-Aspartate 4-semialdehyde + NADPH + H+ (R01775, EC 1.1.1.3). Catalysed by homoserine dehydrogenase: DVB37_07600.
4) L-Homoserine => O-Phospho-L-homoserine. ATP + L-Homoserine <=> ADP + O-Phospho-L-homoserine (R01771, EC 2.7.1.39). Catalysed by homoserine kinase type II: DVB37_08760.
5) O-Phospho-L-homoserine => L-Threonine. O-Phospho-L-homoserine + H2O <=> L-Threonine + Orthophosphate (R01466, EC 4.2.3.1). Catalysed by threonine synthase: DVB37_06055, DVB37_07605.

## Reaction sequence 9
1) D-Fructose 6-phosphate + D-Glyceraldehyde 3-phosphate <=> D-Erythrose 4-phosphate + D-Xylulose 5-phosphate (R01067, EC 2.2.1.1). Catalysed by transketolase: DVB37_20310, DVB37_20315, tkt (DVB37_21640).
2) D-Erythrose 4-phosphate + D-Fructose 6-phosphate <=> Sedoheptulose 7-phosphate + D-Glyceraldehyde 3-phosphate. Sedoheptulose 7-phosphate + D-Glyceraldehyde 3-phosphate <=> D-Erythrose 4-phosphate + D-Fructose 6-phosphate (R08575, EC 2.2.1.2). Catalysed by transaldolase: tal (DVB37_21070).
3) Sedoheptulose 7-phosphate + D-Glyceraldehyde 3-phosphate <=> D-Ribose 5-phosphate + D-Xylulose 5-phosphate (R01641, EC 2.2.1.1). Catalysed by transketolase: DVB37_20310, DVB37_20315, tkt.
4) D-Xylulose 5-phosphate <=> D-Ribulose 5-phosphate. D-Ribulose 5-phosphate <=> D-Xylulose 5-phosphate (R01529, EC 5.1.3.1). Catalysed by ribulose-phosphate 3-epimerase: DVB37_01645.
5) D-Ribulose 5-phosphate <=> D-Ribose 5-phosphate. D-Ribose 5-phosphate <=> D-Ribulose 5-phosphate (R01056, EC 5.3.1.6). Catalysed by ribose 5-phosphate isomerase A: rpiA (DVB37_08100).

## Reaction sequence 10
1) 3-Phospho-D-glycerate <=> 3-Phosphonooxypyruvate. 3-Phospho-D-glycerate + NAD+ <=> 3-Phosphonooxypyruvate + NADH + H+ (R01513, EC 1.1.1.95). Catalysed by D-3-phosphoglycerate dehydrogenase / 2-oxoglutarate reductase: DVB37_02080, DVB37_14430, DVB37_23300.
2) 3-Phosphonooxypyruvate <=> O-Phospho-L-serine. O-Phospho-L-serine + 2-Oxoglutarate <=> 3-Phosphonooxypyruvate + L-Glutamate (R04173, EC 2.6.1.52). Catalysed by phosphoserine aminotransferase: DVB37_06780.
3) O-Phospho-L-serine => L-Serine. O-Phospho-L-serine + H2O <=> L-Serine + Orthophosphate (R00582, EC 3.1.3.3). Catalysed by phosphoserine phosphatase: serB (DVB37_05660), serB (DVB37_12640).

## Reaction sequence 11
1) Chorismate <=> Prephenate (R01715, EC 5.4.99.5). Catalysed by chorismate mutase / prephenate dehydratase: DVB37_06785.
2) Prephenate => Phenylpyruvate. Prephenate <=> Phenylpyruvate + H2O + CO2 (R01373, EC 4.2.1.51). Catalysed by chorismate mutase / prephenate dehydratase: DVB37_06785.
3) Phenylpyruvate => L-Phenylalanine. L-Phenylalanine + 2-Oxoglutarate <=> Phenylpyruvate + L-Glutamate (R00694, EC 2.6.1.1, 2.6.1.57, 2.6.1.9). Catalysed by aspartate aminotransferase: DVB37_02525, DVB37_12075, DVB37_14115, DVB37_14370; histidinol-phosphate aminotransferase: DVB37_00890, DVB37_06790, DVB37_08630; aromatic-amino-acid transaminase: DVB37_16010.

## Reaction sequence 12
1) Chorismate => Prephenate. Reaction R01715 (DVB37_06785), as in step 1 of reaction sequence 11.
2) Prephenate => 3-(4-Hydroxyphenyl)pyruvate. Prephenate + NAD+ <=> 3-(4-Hydroxyphenyl)pyruvate + CO2 + NADH + H+ (R01728, EC 1.3.1.12). Catalysed by prephenate dehydrogenase: DVB37_06795.
3) 3-(4-Hydroxyphenyl)pyruvate => L-Tyrosine. L-Tyrosine + 2-Oxoglutarate <=> 3-(4-Hydroxyphenyl)pyruvate + L-Glutamate (R00734, EC 2.6.1.1, 2.6.1.57, 2.6.1.9). Catalysed by aspartate aminotransferase: DVB37_02525, DVB37_12075, DVB37_14115, DVB37_14370; histidinol-phosphate aminotransferase: DVB37_00890, DVB37_06790, DVB37_08630; aromatic-amino-acid transaminase: DVB37_16010.

## Reaction sequence 13
1) Oxaloacetate + Acetyl-CoA => Citrate. Citrate + CoA <=> Acetyl-CoA + H2O + Oxaloacetate (R00351, EC 2.3.3.1, 2.3.3.5). Catalysed by citrate synthase: DVB37_06410, DVB37_25700; 2-methylcitrate synthase: DVB37_06365.
2) Citrate => Isocitrate. Citrate <=> cis-Aconitate + H2O (R01325, EC 4.2.1.3). Catalysed by aconitate hydratase: acnA (DVB37_17920), acnA (DVB37_22465); aconitate hydratase 2 / 2-methylisocitrate dehydratase: acnB (DVB37_17875). Then: Isocitrate <=> cis-Aconitate + H2O (R01900, EC 4.2.1.3). Catalysed by aconitate hydratase: acnA; aconitate hydratase 2 / 2-methylisocitrate dehydratase: acnB. Alternatively: Citrate <=> Isocitrate (R01324, EC 4.2.1.3). Catalysed by aconitate hydratase: acnA; aconitate hydratase 2 / 2-methylisocitrate dehydratase: acnB.
3) Isocitrate => 2-Oxoglutarate. Isocitrate + NADP+ <=> Oxalosuccinate + NADPH + H+ (R01899, EC 1.1.1.42). Catalysed by isocitrate dehydrogenase: DVB37_04915, DVB37_14160. Then: Oxalosuccinate <=> 2-Oxoglutarate + CO2 (R00268, EC 1.1.1.42). Catalysed by isocitrate dehydrogenase: DVB37_04915, DVB37_14160. Alternatively: Isocitrate + NADP+ <=> 2-Oxoglutarate + CO2 + NADPH + H+ (R00267, EC 1.1.1.42). Catalysed by isocitrate dehydrogenase: DVB37_04915, DVB37_14160.

## Reaction sequence 14
1) L-Glutamate => L-Glutamyl 5-phosphate. ATP + L-Glutamate <=> ADP + L-Glutamyl 5-phosphate (R00239, EC 2.7.2.11). Catalysed by glutamate 5-kinase: DVB37_26115.
2) L-Glutamyl 5-phosphate => L-Glutamate 5-semialdehyde. L-Glutamate 5-semialdehyde + Orthophosphate + NADP+ <=> L-Glutamyl 5-phosphate + NADPH + H+ (R03313, EC 1.2.1.41). Catalysed by glutamate-5-semialdehyde dehydrogenase: DVB37_20125.
3) L-Glutamate 5-semialdehyde => (S)-1-Pyrroline-5-carboxylate. L-Glutamate 5-semialdehyde <=> (S)-1-Pyrroline-5-carboxylate + H2O (R03314). Non-enzymatic.
4) (S)-1-Pyrroline-5-carboxylate => L-Proline. L-Proline + NADP+ <=> (S)-1-Pyrroline-5-carboxylate + NADPH + H+ (R01251, EC 1.5.1.2). Catalysed by pyrroline-5-carboxylate reductase: DVB37_12970, DVB37_25275.

## Reaction sequence 15
1) Carbamoyl phosphate + L-Ornithine => L-Citrulline. Carbamoyl phosphate + L-Ornithine <=> Orthophosphate + L-Citrulline (R01398, EC 2.1.3.3). Catalysed by ornithine carbamoyltransferase: argF (DVB37_07960).
2) L-Citrulline + L-Aspartate => N-(L-Arginino)succinate. ATP + L-Citrulline + L-Aspartate <=> AMP + Diphosphate + N-(L-Arginino)succinate (R01954, EC 6.3.4.5). Catalysed by argininosuccinate synthase: DVB37_07925.
3) N-(L-Arginino)succinate => L-Arginine + Fumarate. N-(L-Arginino)succinate <=> Fumarate + L-Arginine (R01086, EC 4.3.2.1). Catalysed by argininosuccinate lyase: argH (DVB37_09975), DVB37_24735.

## Reaction sequence 16 (genes listed for only part of it)
1) L-Aspartate => 4-Phospho-L-aspartate. Reaction R00480 (DVB37_18440), as in step 1 of reaction sequence 2.
2) 4-Phospho-L-aspartate => L-Aspartate 4-semialdehyde. Reaction R02291 (asd), as in step 2 of reaction sequence 2.
3) L-Aspartate 4-semialdehyde => L-Homoserine. Reaction R01773 (DVB37_07600), as in step 3 of reaction sequence 8. Alternatively: Reaction R01775 (DVB37_07600), as in step 3 of reaction sequence 8.
4) L-Homoserine => O-Succinyl-L-homoserine. Succinyl-CoA + L-Homoserine <=> CoA + O-Succinyl-L-homoserine (R01777, EC 2.3.1.46). Catalysed by homoserine O-acetyltransferase/O-succinyltransferase: DVB37_02040.
5) O-Succinyl-L-homoserine => L-Cystathionine. Reaction R03260. No gene is listed for this step.
6) From the product of step 3: L-Homoserine => O-Phospho-L-homoserine. Reaction R01771 (DVB37_08760), as in step 4 of reaction sequence 8.
7) O-Phospho-L-homoserine => L-Cystathionine. Reaction R13363. No gene is listed for this step.
8) L-Cystathionine => L-Homocysteine. L-Cystathionine + H2O <=> L-Homocysteine + Ammonia + Pyruvate (R01286, EC 4.4.1.13). Catalysed by cysteine-S-conjugate beta-lyase: metC (DVB37_00570), metC (DVB37_14350), metC (DVB37_28090).
9) L-Homocysteine => L-Methionine. 5-Methyltetrahydrofolate + L-Homocysteine <=> Tetrahydrofolate + L-Methionine (R00946, EC 2.1.1.13). Catalysed by 5-methyltetrahydrofolate--homocysteine methyltransferase: DVB37_02180. Alternatively: 5-Methyltetrahydropteroyltri-L-glutamate + L-Homocysteine <=> Tetrahydropteroyltri-L-glutamate + L-Methionine (R04405, EC 2.1.1.14). Catalysed by 5-methyltetrahydropteroyltriglutamate--homocysteine methyltransferase: DVB37_07465, DVB37_11410.

## Reaction sequence 17 (genes listed for only part of it)
1) Pyruvate => (R)-2-Methylmalate. Reaction R07399. No gene is listed for this step.
2) (R)-2-Methylmalate => 2-Methylmaleate. (R)-2-Methylmalate <=> 2-Methylmaleate + H2O (R03896, EC 4.2.1.35). Catalysed by 3-isopropylmalate/(R)-2-methylmalate dehydratase large subunit: leuC (DVB37_08860), DVB37_10180, leuC (DVB37_26890); 3-isopropylmalate/(R)-2-methylmalate dehydratase small subunit: leuD (DVB37_08865), DVB37_10185, leuD (DVB37_26885).
3) 2-Methylmaleate => D-erythro-3-Methylmalate. 2-Methylmaleate + H2O <=> D-erythro-3-Methylmalate (R03898, EC 4.2.1.35). Catalysed by 3-isopropylmalate/(R)-2-methylmalate dehydratase large subunit: leuC, DVB37_10180; 3-isopropylmalate/(R)-2-methylmalate dehydratase small subunit: leuD, DVB37_10185.
4) D-erythro-3-Methylmalate => 2-Oxobutanoate. 2-Oxobutanoate + CO2 + NADH + H+ <=> D-erythro-3-Methylmalate + NAD+ (R00994, EC 1.1.1.85). Catalysed by 3-isopropylmalate dehydrogenase: leuB (DVB37_08870).

## Further reactions
- N-Acetyl-L-citrulline => L-Citrulline. N-Acetyl-L-citrulline + H2O <=> Acetate + L-Citrulline (R09107, EC 3.5.1.16). Catalysed by acetylornithine deacetylase: argE, DVB37_22310.
- L-Threonine => 2-Oxobutanoate. L-Threonine <=> 2-Oxobutanoate + Ammonia (R00996, EC 4.3.1.19). Catalysed by threonine dehydratase: DVB37_05210, ilvA (DVB37_14155), ilvA (DVB37_26415).
- L-Methionine => S-Adenosyl-L-methionine. Orthophosphate + Diphosphate + S-Adenosyl-L-methionine <=> ATP + L-Methionine + H2O (R00177, EC 2.5.1.6). Catalysed by S-adenosylmethionine synthetase: DVB37_27010.
- L-Arginine => L-Ornithine + Urea. L-Arginine + H2O <=> L-Ornithine + Urea (R00551, EC 3.5.3.1). Catalysed by arginase: rocF (DVB37_13075).
- D-Fructose 1,6-bisphosphate <=> D-Glyceraldehyde 3-phosphate. D-Fructose 1,6-bisphosphate <=> Glycerone phosphate + D-Glyceraldehyde 3-phosphate (R01068, EC 4.1.2.13). Catalysed by fructose-bisphosphate aldolase, class II: DVB37_21410.
- Prephenate => L-Arogenate. Oxaloacetate + L-Arogenate <=> L-Aspartate + Prephenate (R01731, EC 2.6.1.57). Catalysed by aromatic-amino-acid transaminase: DVB37_16010.
- L-Arogenate => L-Phenylalanine. L-Arogenate <=> L-Phenylalanine + H2O + CO2 (R00691, EC 4.2.1.51). Catalysed by chorismate mutase / prephenate dehydratase: DVB37_06785.
- L-Serine => O-Acetyl-L-serine. L-Serine + Acetyl-CoA <=> O-Acetyl-L-serine + CoA (R00586, EC 2.3.1.30). Catalysed by serine O-acetyltransferase: DVB37_18110.
- D-Ribose 5-phosphate => 5-Phospho-alpha-D-ribose 1-diphosphate. ATP + D-Ribose 5-phosphate <=> AMP + 5-Phospho-alpha-D-ribose 1-diphosphate (R01049, EC 2.7.6.1). Catalysed by ribose-phosphate pyrophosphokinase: DVB37_22645, DVB37_23935.
- L-Aspartate 4-semialdehyde => L-2,4-Diaminobutanoate. L-Glutamate + L-Aspartate 4-semialdehyde <=> 2-Oxoglutarate + L-2,4-Diaminobutanoate (R06977, EC 2.6.1.76). Catalysed by diaminobutyrate-2-oxoglutarate transaminase: ectB (DVB37_08445).
- 3-Methyl-2-oxobutanoic acid => alpha-Isopropylmalate. alpha-Isopropylmalate + CoA <=> Acetyl-CoA + 3-Methyl-2-oxobutanoic acid + H2O (R01213, EC 2.3.3.13). Catalysed by 2-isopropylmalate synthase: leuA (DVB37_00645).
- alpha-Isopropylmalate => (2R,3S)-3-Isopropylmalate. (2R,3S)-3-Isopropylmalate <=> alpha-Isopropylmalate (R10170, EC 4.2.1.33). Catalysed by 3-isopropylmalate/(R)-2-methylmalate dehydratase large subunit: leuC, DVB37_10180; 3-isopropylmalate/(R)-2-methylmalate dehydratase small subunit: leuD, DVB37_10185.
- (2R,3S)-3-Isopropylmalate => 4-Methyl-2-oxopentanoate. (2R,3S)-3-Isopropylmalate + NAD+ <=> 4-Methyl-2-oxopentanoate + CO2 + NADH + H+ (R10052, EC 1.1.1.85). Catalysed by 3-isopropylmalate dehydrogenase: leuB.
- L-Aspartate <=> Oxaloacetate. L-Aspartate + 2-Oxoglutarate <=> Oxaloacetate + L-Glutamate (R00355, EC 2.6.1.1). Catalysed by aspartate aminotransferase: DVB37_02525, DVB37_12075, DVB37_14115, DVB37_14370.
- L-Aspartate => L-Alanine. L-Aspartate <=> L-Alanine + CO2 (R00397, EC 4.1.1.12). Catalysed by aspartate 4-decarboxylase: DVB37_06875, DVB37_19495.
- L-Aspartate => L-Asparagine. ATP + L-Aspartate + L-Glutamine + H2O <=> AMP + Diphosphate + L-Asparagine + L-Glutamate (R00578, EC 6.3.5.4). Catalysed by asparagine synthase (glutamine-hydrolysing): asnB (DVB37_24100).
- L-Glutamate => L-Glutamine. ATP + L-Glutamate + Ammonia <=> ADP + Orthophosphate + L-Glutamine (R00253, EC 6.3.1.2). Catalysed by glutamine synthetase: DVB37_28075.
- L-Glutamine => L-Glutamate. 2 L-Glutamate + NADP+ <=> L-Glutamine + 2-Oxoglutarate + NADPH + H+ (R00114, EC 1.4.1.13). Catalysed by glutamate synthase (NADPH) large chain: DVB37_00980; glutamate synthase (NADPH) small chain: DVB37_00975.
- L-Threonine <=> Glycine. L-Threonine <=> Glycine + Acetaldehyde (R00751, EC 4.1.2.48). Catalysed by threonine aldolase: DVB37_00050, DVB37_01815, DVB37_06160.
- Glycine <=> L-Serine. 5,10-Methylenetetrahydrofolate + Glycine + H2O <=> Tetrahydrofolate + L-Serine (R00945, EC 2.1.2.1). Catalysed by glycine hydroxymethyltransferase: DVB37_02840, DVB37_04620.
- L-Serine => Pyruvate. L-Serine <=> Pyruvate + Ammonia (R00220, EC 4.3.1.17, 4.3.1.19). Catalysed by L-serine dehydratase: DVB37_07190; threonine dehydratase: DVB37_05210, ilvA.
- L-Ornithine => L-Proline. L-Ornithine <=> L-Proline + Ammonia (R00671, EC 4.3.1.12). Catalysed by ornithine cyclodeaminase: DVB37_01295.
- (S)-1-Pyrroline-5-carboxylate => L-Proline. L-Proline + NAD+ <=> (S)-1-Pyrroline-5-carboxylate + NADH + H+ (R01248, EC 1.5.1.2). Catalysed by pyrroline-5-carboxylate reductase: DVB37_12970, DVB37_25275.
- O-Acetyl-L-serine => S-Sulfo-L-cysteine. O-Acetyl-L-serine + Thiosulfate <=> S-Sulfo-L-cysteine + Acetate (R03132, EC 2.5.1.144). Catalysed by S-sulfo-L-cysteine synthase (O-acetyl-L-serine-dependent): cysM (DVB37_06845).
- L-Histidinol => L-Histidine. L-Histidinol + 2 NAD+ + H2O <=> L-Histidine + 2 NADH + 2 H+ (R01158, EC 1.1.1.23). Catalysed by histidinol dehydrogenase: hisD.
- L-Leucine <=> 4-Methyl-2-oxopentanoate. L-Leucine + 2-Oxoglutarate <=> 4-Methyl-2-oxopentanoate + L-Glutamate (R01090, EC 2.6.1.42). Catalysed by branched-chain amino acid aminotransferase: DVB37_05800.

This pathway is Biosynthesis of amino acids - Achromobacter sp. B7.
KEGG pathway achb01230
Class: Pathway map

## Modules complete in this genome
- Valine/isoleucine biosynthesis, pyruvate => valine / 2-oxobutanoate => isoleucine (M00019)
- Serine biosynthesis, glycerate-3P => serine (M00020)
- Shikimate pathway, phosphoenolpyruvate + erythrose-4P => chorismate (M00022)
- Tryptophan biosynthesis, chorismate => tryptophan (M00023)
- Phenylalanine biosynthesis, chorismate => phenylpyruvate => phenylalanine (M00024)
- Tyrosine biosynthesis, chorismate => HPP => tyrosine (M00025)
- Histidine biosynthesis, PRPP => histidine (M00026)
- Ornithine biosynthesis, glutamate => ornithine (M00028)
- Ectoine biosynthesis, aspartate => ectoine (M00033)
- Citrate cycle, first carbon oxidation, oxaloacetate => 2-oxoglutarate (M00010)
- Glycolysis, core module involving three-carbon compounds (M00002)
- PRPP biosynthesis, ribose-5P => PRPP (M00005)
- Pentose phosphate pathway, non-oxidative phase, fructose-6P => ribose-5P (M00007)
- Proline biosynthesis, glutamate => proline (M00015)
- Lysine biosynthesis, succinyl-DAP pathway, aspartate => lysine (M00016)
- Threonine biosynthesis, aspartate => homoserine => threonine (M00018)
- Isoleucine biosynthesis, threonine => 2-oxobutanoate => isoleucine (M00570)
- Leucine biosynthesis, 2-oxoisovalerate => 2-oxoisocaproate (M00432)
- Arginine biosynthesis, ornithine => arginine (M00844)
